De Novo Triacylglycerol Biosynthesis TG(16:0/22:0/22:2(13Z,16Z)) (SMP0065429, PW066439)

Organism: Mus musculus
Category: Metabolic

Description
A triglyceride (TG, triacylglycerol, TAG, or triacylglyceride) is an ester derived from glycerol and three fatty acids. Triglycerides are the main constituents of body fat in humans and other animals, as well as vegetable fat. They are also present in the blood to enable the bidirectional transference of adipose fat and blood glucose from the liver, and are a major component of human skin oils (Wikipedia). De novo biosynthesis of triglycerides is also known as the phosphatidic acid pathway, and it is mainly associated with the liver and adipose tissue. All membrane-localized enzymes are coloured dark green in the image. First, dihydroxyacetone phosphate (or glycerone phosphate) from glycolysis is used by the cytosolic enzyme glycerol-3-phosphate dehydrogenase [NAD(+)] to synthesize sn-glycerol 3-phosphate. Second, the mitochondrial outer membrane enzyme glycerol-3-phosphate acyltransferase esterifies an acyl-group to the sn-1 position of sn-glycerol 3-phosphate to form 1-acyl-sn-glycerol 3-phosphate (lysophosphatidic acid or LPA). The next three steps are localized to the endoplasmic reticulum membrane. The enzyme 1-acyl-sn-glycerol-3-phosphate acyltransferase converts LPA into phosphatidic acid (1,2-diacyl-sn-glycerol 3-phosphate) by esterifying an acyl-group to the sn-2 position of the glycerol backbone. Next, magnesium-dependent phosphatidate phosphatase catalyzes the conversion of phosphatidic acid into diacylglycerol. Last, the enzyme diacylglycerol O-acyltransferase synthesizes triacylglycerol from diacylglycerol and a fatty acyl-CoA.

Proteins
Diacylglycerol O-acyltransferase 1 (Dgat1, Q9Z2A7); Glycerol-3-phosphate acyltransferase 1, mitochondrial (Gpam, Q61586); Phosphatidate phosphatase LPIN1 (Lpin1, Q91ZP3); 1-acyl-sn-glycerol-3-phosphate acyltransferase beta (Agpat2, Q8K3K7); Glycerol-3-phosphate dehydrogenase [NAD(+)], cytoplasmic (Gpd1, P13707)

Metabolites
Coenzyme A; DG(16:0/22:0/0:0); Dihydroxyacetone phosphate; Docosadienoyl-CoA; Docosanoyl-CoA; Glycerol 3-phosphate; Hydrogen Ion; LPA(16:0/0:0); NAD; NADH; PA(16:0/22:0); Palmityl-CoA; Phosphate; TG(16:0/22:0/22:2(13Z,16Z)); Water

Reactions and transport
1. NADH + Dihydroxyacetone phosphate + Hydrogen Ion => NAD + Glycerol 3-phosphate; catalysed by Glycerol-3-phosphate dehydrogenase [NAD(+)], cytoplasmic (Gpd1)
2. Palmityl-CoA + Glycerol 3-phosphate => Coenzyme A + LPA(16:0/0:0); catalysed by Glycerol-3-phosphate acyltransferase 1, mitochondrial (Gpam)
3. Transport: LPA(16:0/0:0) [Mitochondrial Outer Membrane] => LPA(16:0/0:0) [Endoplasmic Reticulum Membrane]
4. Docosanoyl-CoA + LPA(16:0/0:0) => Coenzyme A + PA(16:0/22:0); catalysed by 1-acyl-sn-glycerol-3-phosphate acyltransferase beta (Agpat2)
5. Water + PA(16:0/22:0) => DG(16:0/22:0/0:0) + Phosphate; catalysed by Phosphatidate phosphatase LPIN1 (Lpin1)
6. DG(16:0/22:0/0:0) + Docosadienoyl-CoA => Coenzyme A + TG(16:0/22:0/22:2(13Z,16Z)); catalysed by Diacylglycerol O-acyltransferase 1 (Dgat1)

Linked pathways
Glycolysis via Dihydroxyacetone phosphate